One subsystem of AGORA2 Salmonella enterica subsp enterica serovar Newport str CVM 19447, a genome-scale metabolic model of Salmonella enterica subsp enterica serovar Newport str CVM 19447, version 2.01: 23 reactions and 19 genes.

reaction | equation | compartment | EC | gene rule | PMID
oxidoreductase | 2-Octaprenyl-3-methyl-6-methoxy-1,4-benzoquinone + Nicotinamide adenine dinucleotide phosphate - reduced + O2 => Water + Nicotinamide adenine dinucleotide phosphate + 2-Octaprenyl-3-methyl-5-hydroxy-6-methoxy-1,4-benzoquinone | cytosol | 1.14.13.- | 796737.3.1822_16.peg or 796737.3.947_16.peg | -
3-demethylubiquinone-9 3-o-methyltransferase | S-Adenosyl-L-methionine + 2-Octaprenyl-3-methyl-5-hydroxy-6-methoxy-1,4-benzoquinone <=> S-Adenosyl-L-homocysteine + Ubiquinone-8 | cytosol | 2.1.1.64 | 796737.3.366_11.peg or 796737.3.366_11.peg or 796737.3.804_11.peg or 796737.3.804_11.peg | -
S-adenosylmethione:2-demthylmenaquinone methyltransferase (menaquinone 8) | 2-Demethylmenaquinone 8 + S-Adenosyl-L-methionine <=> S-Adenosyl-L-homocysteine + proton + Menaquinone 8 | cytosol | - | 796737.3.4585.peg | -
S-adenosylmethione:2-demthylmenaquinole methyltransferase (menaquinone 8) | 2-Demethylmenaquinol 8 + S-Adenosyl-L-methionine => S-Adenosyl-L-homocysteine + proton + Menaquinol 8 | cytosol | 2.1.1.163 | - | -
Chorismate pyruvate lyase | chorismate => 4-hydroxybenzoate + Pyruvate | cytosol | 4.1.3.40 | 796737.3.3409_1.peg | -
Hydroxybenzoate octaprenyltransferase | 4-hydroxybenzoate + all-trans-Octaprenyl diphosphate => 3-Octaprenyl-4-hydroxybenzoate + Diphosphate | cytosol | 2.5.1.39 | 796737.3.3408_4.peg | -
Octaprenyl-hydroxybenzoate decarboxylase | 3-Octaprenyl-4-hydroxybenzoate + proton => 2-Octaprenylphenol + Carbon dioxide | cytosol | 4.1.1.- | 796737.3.4593_6.peg | -
2-Octaprenylphenol hydroxylase (anaerobic) | 2-Octaprenylphenol + 2 ATP + 3 Water + Nicotinamide adenine dinucleotide => 2-Octaprenyl-6-hydroxyphenol + 2 ADP + 3 proton + Nicotinamide adenine dinucleotide - reduced + 2 hydrogenphosphate | cytosol | - | - | -
2-octaprenyl-6-hydroxyphenol methylase | 2-Octaprenyl-6-hydroxyphenol + S-Adenosyl-L-methionine => 2-Octaprenyl-6-methoxyphenol + S-Adenosyl-L-homocysteine + proton | cytosol | 2.1.1.222, 2.1.1.64 | 796737.3.366_11.peg or 796737.3.366_11.peg or 796737.3.804_11.peg or 796737.3.804_11.peg | -
2-octaprenyl-6-methoxyphenol hydroxylase | 2-Octaprenyl-6-methoxyphenol + O2 => 2-Octaprenyl-6-methoxy-1,4-benzoquinone + Water | cytosol | 1.14.13.- | 796737.3.1821.peg | -
2-octaprenyl-6-methoxyphenol hydroxylase (anaerobic) | 2-Octaprenyl-6-methoxyphenol + 2 ATP + 3 Water + Nicotinamide adenine dinucleotide => 2-Octaprenyl-6-methoxy-1,4-benzoquinol + 2 ADP + 3 proton + Nicotinamide adenine dinucleotide - reduced + 2 hydrogenphosphate | cytosol | 1.14.13.- | - | -
2-Octaprenyl-6-methoxy-benzoquinol methylase | 2-Octaprenyl-6-methoxy-1,4-benzoquinol + S-Adenosyl-L-methionine => 2-Octaprenyl-3-methyl-6-methoxy- 1,4-benzoquinol + S-Adenosyl-L-homocysteine + proton | cytosol | 2.1.1.201 | - | -
2-Octaprenyl-3-methyl-6-methoxy-1,4-benzoquinol hydroxylase (anaerobic) | 2-Octaprenyl-3-methyl-6-methoxy- 1,4-benzoquinol + 2 ATP + 3 Water + Nicotinamide adenine dinucleotide => 2-Octaprenyl-3-methyl-5-hydroxy-6-methoxy-1,4-benzoquinol + 2 ADP + 3 proton + Nicotinamide adenine dinucleotide - reduced + 2 hydrogenphosphate | cytosol | 1.14.13.- | - | -
3-Dimethylubiquinonol 3-methyltransferase | 2-Octaprenyl-3-methyl-5-hydroxy-6-methoxy-1,4-benzoquinol + S-Adenosyl-L-methionine => S-Adenosyl-L-homocysteine + proton + Ubiquinol-8 | cytosol | 2.1.1.64 | - | -
isochorismate synthase | chorismate <=> Isochorismate | cytosol | 5.4.99.6 | 796737.3.769.peg | -
2-succinyl-5-enolpyruvyl-6-hydroxy-3-cyclohexene-1-carboxylic-acid synthase | 2-Oxoglutarate + proton + Isochorismate => 2-Succinyl-5-enolpyruvyl-6-hydroxy-3-cyclohexene-1-carboxylate + Carbon dioxide | cytosol | 2.2.1.9 | 796737.3.770.peg | -
2-succinyl-6-hydroxy-2,4-cyclohexadiene-1-carboxylate synthase | 2-Succinyl-5-enolpyruvyl-6-hydroxy-3-cyclohexene-1-carboxylate => 2-Succinyl-6-hydroxy-2,4-cyclohexadiene-1-carboxylate + Pyruvate | cytosol | 4.2.99.20 | 796737.3.771.peg | -
O-succinylbenzoate-CoA synthase | 2-Succinyl-6-hydroxy-2,4-cyclohexadiene-1-carboxylate => Water + o-Succinylbenzoate | cytosol | 4.2.1.- | 796737.3.773.peg | -
o-succinylbenzoate-CoA ligase | ATP + Coenzyme A + o-Succinylbenzoate => AMP + Diphosphate + O-Succinylbenzoyl-CoA | cytosol | 6.2.1.26 | 796737.3.774.peg | -
1,4-dihydroxy-2-naphthoyl-CoA synthase | proton + O-Succinylbenzoyl-CoA => 1,4-Dihydroxy-2-naphthoyl-CoA + Water | cytosol | - | SEEN447_RS27075 or SEEN447_RS31680 | -
1,4-dihydroxy-2-naphthoyl-CoA hydrolase | 1,4-Dihydroxy-2-naphthoyl-CoA + Water => Coenzyme A + 1,4-Dihydroxy-2-naphthoate + proton | cytosol | - | 796737.3.1519.peg | -
1,4-dihydroxy-2-naphthoate octaprenyltransferase | 1,4-Dihydroxy-2-naphthoate + all-trans-Octaprenyl diphosphate => 2-Demethylmenaquinone 8 + Carbon dioxide + proton + Diphosphate | cytosol | - | 796737.3.104.peg | -
naphthoate synthase | O-Succinylbenzoyl-CoA => Coenzyme A + 1,4-Dihydroxy-2-naphthoate | cytosol | 4.1.3.36 | 796737.3.772.peg | -

Genes: 796737.3.1822_16.peg, 796737.3.947_16.peg, 796737.3.1821.peg, 796737.3.4585.peg, 796737.3.3409_1.peg, 796737.3.104.peg, SEEN447_RS27075, SEEN447_RS31680, 796737.3.366_11.peg, 796737.3.804_11.peg, 796737.3.3408_4.peg, 796737.3.769.peg, 796737.3.1519.peg, 796737.3.772.peg, 796737.3.4593_6.peg, 796737.3.770.peg, 796737.3.771.peg, 796737.3.774.peg, 796737.3.773.peg

Subsystem: Ubiquinone and other terpenoid-quinone biosynthesis